A KEGG organism pathway
Organism: Yersinia pseudotuberculosis PB1/+ (serotype 1B) (Prokaryotes > Bacteria > Enterobacteria > Yersinia)
Derived from the reference map by orthology, which does not show that the pathway is active here.

Reactions:
- 1D-myo-Inositol 3-phosphate => myo-Inositol. 1D-myo-Inositol 3-phosphate + H2O <=> myo-Inositol + Orthophosphate (R01187, EC 3.1.3.25). Catalysed by myo-inositol-1(or 4)-monophosphatase: YPTS_2970.
- Inositol 1-phosphate => myo-Inositol. Inositol 1-phosphate + H2O <=> myo-Inositol + Orthophosphate (R01185, EC 3.1.3.25). Catalysed by myo-inositol-1(or 4)-monophosphatase: YPTS_2970.
- myo-Inositol <=> 2,4,6/3,5-Pentahydroxycyclohexanone. myo-Inositol + NAD+ <=> 2,4,6/3,5-Pentahydroxycyclohexanone + NADH + H+ (R01183, EC 1.1.1.18). Catalysed by myo-inositol 2-dehydrogenase / D-chiro-inositol 1-dehydrogenase: YPTS_1129.
- 2,4,6/3,5-Pentahydroxycyclohexanone <=> 3D-3,5/4-Trihydroxycyclohexane-1,2-dione. 2,4,6/3,5-Pentahydroxycyclohexanone <=> 3D-3,5/4-Trihydroxycyclohexane-1,2-dione + H2O (R02782, EC 4.2.1.44). Catalysed by inosose dehydratase: YPTS_1135.
- 3D-3,5/4-Trihydroxycyclohexane-1,2-dione => 5-Deoxy-D-glucuronate. 3D-3,5/4-Trihydroxycyclohexane-1,2-dione + H2O <=> 5-Deoxy-D-glucuronate (R08603, EC 3.7.1.22). Catalysed by 3D-(3,5/4)-trihydroxycyclohexane-1,2-dione acylhydrolase (decyclizing): YPTS_1127.
- 5-Deoxy-D-glucuronate <=> 2-Deoxy-5-keto-D-gluconic acid (R08503, EC 5.3.1.30). Catalysed by 5-deoxy-glucuronate isomerase: YPTS_1136.
- 2-Deoxy-5-keto-D-gluconic acid => 2-Deoxy-5-keto-D-gluconic acid 6-phosphate. 2-Deoxy-5-keto-D-gluconic acid + ATP <=> 2-Deoxy-5-keto-D-gluconic acid 6-phosphate + ADP (R05661, EC 2.7.1.92). Catalysed by 5-dehydro-2-deoxygluconokinase: YPTS_1134.
- 3-Oxopropanoate => Acetyl-CoA. 3-Oxopropanoate + CoA + NAD+ <=> Acetyl-CoA + CO2 + NADH + H+ (R00705, EC 1.2.1.18, 1.2.1.27). Catalysed by malonate-semialdehyde dehydrogenase (acetylating) / methylmalonate-semialdehyde dehydrogenase: YPTS_1126.
- 3-Oxopropanoate => Acetyl-CoA. 3-Oxopropanoate + CoA + NADP+ <=> Acetyl-CoA + CO2 + NADPH + H+ (R00706, EC 1.2.1.18). Catalysed by malonate-semialdehyde dehydrogenase (acetylating) / methylmalonate-semialdehyde dehydrogenase: YPTS_1126.
- Glycerone phosphate => D-Glyceraldehyde 3-phosphate. D-Glyceraldehyde 3-phosphate <=> Glycerone phosphate (R01015, EC 5.3.1.1). Catalysed by triosephosphate isomerase (TIM): YPTS_0085.
- myo-Inositol 4-phosphate => myo-Inositol. myo-Inositol 4-phosphate + H2O <=> myo-Inositol + Orthophosphate (R01186, EC 3.1.3.25). Catalysed by myo-inositol-1(or 4)-monophosphatase: YPTS_2970.
- Phytic acid => Inositol 1,2,3,5,6-pentakisphosphate. Phytic acid + H2O <=> Inositol 1,2,3,5,6-pentakisphosphate + Orthophosphate (R03372, EC 3.1.3.26). Catalysed by 4-phytase / acid phosphatase: YPTS_2503.
- 1D-chiro-Inositol <=> 1-Keto-D-chiro-inositol. 1D-chiro-Inositol + NAD+ <=> 1-Keto-D-chiro-inositol + NADH + H+ (R09951, EC 1.1.1.369). Catalysed by myo-inositol 2-dehydrogenase / D-chiro-inositol 1-dehydrogenase: YPTS_1129.

This pathway is Inositol phosphate metabolism - Yersinia pseudotuberculosis PB1/+ (serotype 1B).
KEGG pathway ypb00562
Class: Metabolism > Carbohydrate metabolism
